Pathway: Nucleotide metabolism - Xanthomonas sp. CFBP 8445
KEGG pathway xab01232
Organism: Xanthomonas sp. CFBP 8445 (Prokaryotes > Bacteria > other Gammaproteobacteria > Xanthomonas)
The steps and any description are KEGG's general ones. This genome's genes are matched to them by orthology.
Only part of this genome's gene assignments is listed here.
Class: Pathway map

Pyrimidine deoxyribonucleotide biosynthesis, UDP => dTTP (module M00938, complete in this genome)
Step 1: UDP <=> dUDP. Reaction R02018.
Step 2: dUDP <=> dUTP. ATP + dUDP <=> ADP + dUTP (R02331, EC 2.7.4.6). Catalysed by nucleoside-diphosphate kinase: ndk (NUG21_09545).
Step 3: dUTP => dUMP. dUTP + H2O <=> dUMP + Diphosphate (R02100, EC 3.6.1.23). Catalysed by dUTP diphosphatase: dut (NUG21_02400).
Step 4: dUMP => dTMP. Reaction R02101 or R06613.
Step 5: dTMP => dTDP. ATP + dTMP <=> ADP + dTDP (R02094, EC 2.7.4.9). Catalysed by dTMP kinase: tmk (NUG21_15415).
Step 6: dTDP <=> dTTP. ATP + dTDP <=> ADP + dTTP (R02093, EC 2.7.4.6). Catalysed by nucleoside-diphosphate kinase: ndk.

Adenine ribonucleotide biosynthesis, IMP => ADP,ATP (module M00049, complete in this genome)
Step 1: IMP => N6-(1,2-Dicarboxyethyl)-AMP. Reaction R01135.
Step 2: N6-(1,2-Dicarboxyethyl)-AMP => AMP. N6-(1,2-Dicarboxyethyl)-AMP <=> Fumarate + AMP (R01083, EC 4.3.2.2). Catalysed by adenylosuccinate lyase: purB (NUG21_08865).
Step 3: AMP <=> ADP. Reaction R00127 or R00333.
Step 4: ADP <=> ATP. ATP + NDP <=> ADP + Nucleoside triphosphate (R00331, EC 2.7.4.6). Catalysed by nucleoside-diphosphate kinase: ndk.

Deoxyribonucleotide biosynthesis, ADP/GDP/CDP/UDP => dATP/dGTP/dCTP/dUTP (module M00053, partly present)
Step 1: ADP => dADP. Reaction R02017.
Step 2: dADP <=> dATP. ATP + dADP <=> ADP + dATP (R01137, EC 2.7.4.6). Catalysed by nucleoside-diphosphate kinase: ndk.
Step 3: New starting compound: GDP => dGDP. Reaction R02019.
Step 4: dGDP <=> dGTP. ATP + dGDP <=> ADP + dGTP (R01857, EC 2.7.4.6). Catalysed by nucleoside-diphosphate kinase: ndk.
Step 5: New starting compound: CDP => dCDP. Reaction R02024.
Step 6: dCDP <=> dCTP. ATP + dCDP <=> ADP + dCTP (R02326, EC 2.7.4.6). Catalysed by nucleoside-diphosphate kinase: ndk.
Step 7: New starting compound: UDP <=> dUDP. Reaction R02018.
Step 8: dUDP <=> dUTP. Reaction R02331 (ndk), as in step 2 of module M00938.

Pyrimidine ribonucleotide biosynthesis, UMP => UDP/UTP,CDP/CTP (module M00052, partly present)
Step 1: UMP <=> UDP. ATP + UMP <=> ADP + UDP (R00158, EC 2.7.4.22). Catalysed by uridylate kinase: pyrH (NUG21_07230).
Step 2: UDP <=> UTP. ATP + UDP <=> ADP + UTP (R00156, EC 2.7.4.6). Catalysed by nucleoside-diphosphate kinase: ndk.
Step 3: UTP => CTP. Reaction R00571 or R00573.
Step 4: CTP <=> CDP. ATP + CDP <=> ADP + CTP (R00570, EC 2.7.4.6). Catalysed by nucleoside-diphosphate kinase: ndk.

Further reactions
IMP => Inosine. IMP + H2O <=> Inosine + Orthophosphate (R01126, EC 3.1.3.5). Catalysed by 5'/3'-nucleotidase: surE (NUG21_11610).
AMP => Adenosine. AMP + H2O <=> Adenosine + Orthophosphate (R00183, EC 3.1.3.5). Catalysed by 5'/3'-nucleotidase: surE.
GDP <=> GTP. ATP + GDP <=> ADP + GTP (R00330, EC 2.7.4.6). Catalysed by nucleoside-diphosphate kinase: ndk.
GMP => Guanosine. GMP + H2O <=> Guanosine + Orthophosphate (R01227, EC 3.1.3.5). Catalysed by 5'/3'-nucleotidase: surE.
AMP => Adenine. AMP + H2O <=> Adenine + D-Ribose 5-phosphate (R00182, EC 3.2.2.4). Catalysed by pyrimidine/purine-5'-nucleotide nucleosidase: ppnN (NUG21_07960).
dGMP => Deoxyguanosine. dGMP + H2O <=> Deoxyguanosine + Orthophosphate (R01968, EC 3.1.3.5). Catalysed by 5'/3'-nucleotidase: surE.
CMP => Cytosine. CMP + H2O <=> Cytosine + D-Ribose 5-phosphate (R00510, EC 3.2.2.10). Catalysed by pyrimidine/purine-5'-nucleotide nucleosidase: ppnN.
Uracil => UMP. UMP + Diphosphate <=> Uracil + 5-Phospho-alpha-D-ribose 1-diphosphate (R00966, EC 2.4.2.9). Catalysed by uracil phosphoribosyltransferase: upp (NUG21_13300).
UMP => Uridine. UMP + H2O <=> Uridine + Orthophosphate (R00963, EC 3.1.3.5, 3.1.3.-). Catalysed by 5'/3'-nucleotidase: surE; pyrimidine 5'-nucleotidase: yjjG (NUG21_20485).
UMP => Uracil. UMP + H2O <=> Uracil + D-Ribose 5-phosphate (R12955, EC 3.2.2.10). Catalysed by pyrimidine/purine-5'-nucleotide nucleosidase: ppnN.
CMP => Cytidine. CMP + H2O <=> Cytidine + Orthophosphate (R00511, EC 3.1.3.5, 3.1.3.-). Catalysed by 5'/3'-nucleotidase: surE; pyrimidine 5'-nucleotidase: yjjG.
CMP <=> CDP. ATP + CMP <=> ADP + CDP (R00512, EC 2.7.4.25). Catalysed by CMP/dCMP kinase: cmk (NUG21_09490).
dUMP => dUDP. ATP + dUMP <=> ADP + dUDP (R02098, EC 2.7.4.9). Catalysed by dTMP kinase: tmk.
dUMP => Deoxyuridine. dUMP + H2O <=> Deoxyuridine + Orthophosphate (R02102, EC 3.1.3.5, 3.1.3.-). Catalysed by 5'/3'-nucleotidase: surE; pyrimidine 5'-nucleotidase: yjjG.
dCMP => Deoxycytidine. dCMP + H2O <=> Deoxycytidine + Orthophosphate (R01664, EC 3.1.3.5, 3.1.3.-). Catalysed by 5'/3'-nucleotidase: surE; pyrimidine 5'-nucleotidase: yjjG.
dCMP <=> dCDP. ATP + dCMP <=> ADP + dCDP (R01665, EC 2.7.4.25). Catalysed by CMP/dCMP kinase: cmk.
dCTP => dUTP. dCTP + H2O <=> dUTP + Ammonia (R02325, EC 3.5.4.13). Catalysed by dCTP deaminase: dcd (NUG21_13820).
dTMP => Thymidine. dTMP + H2O <=> Thymidine + Orthophosphate (R01569, EC 3.1.3.5, 3.1.3.-). Catalysed by 5'/3'-nucleotidase: surE; pyrimidine 5'-nucleotidase: yjjG.
dTMP => Thymine. dTMP + H2O <=> Thymine + 2-Deoxy-D-ribose 1-phosphate (R12956, EC 3.2.2.10). Catalysed by pyrimidine/purine-5'-nucleotide nucleosidase: ppnN.
dTTP => dTMP. dTTP + H2O <=> dTMP + Diphosphate (R11323, EC 3.6.1.9). Catalysed by nucleoside triphosphate diphosphatase: mazG (NUG21_06475).
Xanthosine 5'-phosphate => Xanthosine. Xanthosine 5'-phosphate + H2O <=> Xanthosine + Orthophosphate (R02719, EC 3.1.3.5). Catalysed by 5'/3'-nucleotidase: surE.
ATP => AMP. ATP + H2O <=> AMP + Diphosphate (R00087, EC 3.6.1.9). Catalysed by nucleoside triphosphate diphosphatase: mazG.
GTP => GMP. GTP + H2O <=> GMP + Diphosphate (R00426, EC 3.6.1.9). Catalysed by nucleoside triphosphate diphosphatase: mazG.
UTP => UMP. UTP + H2O <=> UMP + Diphosphate (R00662, EC 3.6.1.9). Catalysed by nucleoside triphosphate diphosphatase: mazG.
CTP => CMP. CTP + H2O <=> CMP + Diphosphate (R00515, EC 3.6.1.9). Catalysed by nucleoside triphosphate diphosphatase: mazG.
XTP => Xanthosine 5'-phosphate. XTP + H2O <=> Xanthosine 5'-phosphate + Diphosphate (R02720, EC 3.6.1.66). Catalysed by XTP/dITP diphosphohydrolase: rdgB (NUG21_05135).
dIDP <=> dITP. ATP + dIDP <=> ADP + dITP (R03530, EC 2.7.4.6). Catalysed by nucleoside-diphosphate kinase: ndk.
dITP => 2'-Deoxyinosine 5'-phosphate. dITP + H2O <=> 2'-Deoxyinosine 5'-phosphate + Diphosphate (R03531, EC 3.6.1.66). Catalysed by XTP/dITP diphosphohydrolase: rdgB.
2'-Deoxyinosine 5'-phosphate => Deoxyinosine. 2'-Deoxyinosine 5'-phosphate + H2O <=> Deoxyinosine + Orthophosphate (R12958, EC 3.1.3.5). Catalysed by 5'/3'-nucleotidase: surE.
IDP <=> ITP. ATP + IDP <=> ADP + ITP (R00722, EC 2.7.4.6). Catalysed by nucleoside-diphosphate kinase: ndk.
dAMP => Deoxyadenosine. dAMP + H2O <=> Deoxyadenosine + Orthophosphate (R02088, EC 3.1.3.5). Catalysed by 5'/3'-nucleotidase: surE.

Modules complete in this genome
Adenine ribonucleotide biosynthesis, IMP => ADP,ATP (M00049)
Pyrimidine deoxyribonucleotide biosynthesis, UDP => dTTP (M00938)
